One subsystem of AGORA2 Streptococcus agalactiae CCUG 29376, a genome-scale metabolic model of Streptococcus agalactiae CCUG 29376, version 2.01: 8 reactions and 11 genes.

1. D-Glyceraldehyde 3-phosphate phosphatase
   L-arginine + Glyceraldehyde 3-phosphate <-> proton + L-N2-(2-Carboxyethyl)arginine + hydrogenphosphate  (cytosol)
   Genes: murA [WP_000357877.1] or WP_001226242.1 or SAG0055_RS119500 or SAG0055_RS119385

2. Carboxylic Acid Dissociation, EC 4.2.1.1
   Carbon dioxide + Water <-> proton + Bicarbonate  (cytosol)
   Genes: SAG0055_RS116025 or (QOR44_RS00825 [WP_000214743.1] or WP_000683374.1)
   MetaNetX MNXR2856

3. alcohol:NAD+ oxidoreductase
   2-Hydroxymethylnaphthalene + Nicotinamide adenine dinucleotide <-> 2-Naphthaldehyde + proton + Nicotinamide adenine dinucleotide - reduced  (cytosol)
   Genes: SAG0055_RS115145 or QOR44_RS07990 [WP_001200719.1] or SAG0055_RS115150

4. alcohol:NAD+ oxidoreductase
   1-Hydroxymethylnaphthalene + Nicotinamide adenine dinucleotide <-> 1-Naphthaldehyde + proton + Nicotinamide adenine dinucleotide - reduced  (cytosol)
   Genes: SAG0055_RS115145 or QOR44_RS07990 [WP_001200719.1] or SAG0055_RS115150

5. primary_alcohol:NAD+ oxidoreductase
   Primary alcohol + Nicotinamide adenine dinucleotide <-> Aldehyde + proton + Nicotinamide adenine dinucleotide - reduced  (cytosol)
   Genes: SAG0055_RS115150 or SAG0055_RS115145 or QOR44_RS07990 [WP_001200719.1]

6. Secondary_alcohol:NAD+ oxidoreductase
   Secondary alcohol + Nicotinamide adenine dinucleotide <-> proton + Ketone + Nicotinamide adenine dinucleotide - reduced  (cytosol)
   Genes: QOR44_RS07990 [WP_001200719.1] or SAG0055_RS115145 or SAG0055_RS115150

7. CTP:D-Tagatose 6-Phosphate 1-Phosphotransferase
   D-tagatofuranose 6-phosphate(2-) + CTP <-> D-tagatofuranose 1,6-bisphosphate(4-) + CDP + proton  (cytosol)
   Genes: SAG0055_RS113265
   MetaNetX MNXR105355

8. ITP:D-Tagatose 6-Phosphate 1-Phosphotransferase
   D-tagatofuranose 6-phosphate(2-) + ITP(3-) <-> D-tagatofuranose 1,6-bisphosphate(4-) + proton + IDP(3-)  (cytosol)
   Genes: SAG0055_RS113265
   MetaNetX MNXR105356

Genes: murA, WP_001226242.1, SAG0055_RS119500, SAG0055_RS119385, SAG0055_RS116025, QOR44_RS00825, WP_000683374.1, SAG0055_RS115145, QOR44_RS07990, SAG0055_RS115150, SAG0055_RS113265

Subsystem: Miscellaneous